AGORA2 Salmonella enterica subsp enterica serovar Typhimurium str T000240: Urea cycle
Organism: Salmonella enterica subsp enterica serovar Typhimurium str T000240
8 reactions and 20 genes.

1. N-acetylglutamate synthase (ACGS), EC 2.3.1.1
   Acetyl-CoA + L-glutamate => N-acetyl-L-glutamate(2-) + Coenzyme A + proton  (cytosol)
   Genes: 718274.8.3164_1.peg

2. Acetylornithine deacetylase, reversible (ACODAr), EC 3.5.1.14, 3.5.1.16
   N(2)-acetyl-L-ornithine + Water <=> Acetate + Ornithine  (cytosol)
   Genes: 718274.8.1372_10.peg or 718274.8.2947.peg or 718274.8.3667.peg

3. Glycine Amidinotransferase, Cytosolic (GLYAMDTRc), EC 2.1.4.1
   L-arginine + Glycine <=> guanidinoacetic acid + Ornithine  (cytosol)
   Genes: AX02_RS01200 or AX02_RS03805 or AX02_RS17195 or WP_000130175.1

4. ornithine carbamoyltransferase (OCBT), EC 2.1.3.3
   Carbamoyl phosphate + Ornithine <=> L-citrulline + proton + hydrogenphosphate  (cytosol)
   Genes: 718274.8.4778_21.peg or 718274.8.4784_21.peg

5. Ornithine Decarboxylase (ORNDC), EC 4.1.1.17
   proton + Ornithine => Carbon dioxide + Putrescine  (cytosol)
   Genes: (AX02_RS07490 or AX02_RS20675 or WP_000839738.1 or WP_001292402.1) or (WP_000132305.1 or AX02_RS20105 or AX02_RS16585 or WP_000056576.1)

6. Spermidine Synthase (SPMS), EC 2.5.1.16
   S-Adenosylmethioninamine + Putrescine => 5-Methylthioadenosine + proton + Spermidine  (cytosol)
   Genes: AX02_RS04645

7. N-acetyl-g-glutamyl-phosphate reductase (AGPR), EC 1.2.1.38
   2-acetamido-5-oxopentanoate + Nicotinamide adenine dinucleotide phosphate + hydrogenphosphate <=> N-acetyl-L-gamma-glutamyl phosphate(3-) + proton + Nicotinamide adenine dinucleotide phosphate - reduced  (cytosol)
   Genes: 718274.8.4432.peg

8. L-Glutamate 5-Semialdehyde Dehydratase (Spontaneous) (G5SADs)
   L-Glutamate 5-semialdehyde => 1-Pyrroline-5-carboxylate + Water + proton  (cytosol)

Genes: 718274.8.3164_1.peg, 718274.8.1372_10.peg, 718274.8.2947.peg, 718274.8.3667.peg, 718274.8.4432.peg, AX02_RS01200, AX02_RS03805, AX02_RS17195, WP_000130175.1, 718274.8.4778_21.peg, 718274.8.4784_21.peg, AX02_RS07490, AX02_RS20675, WP_000839738.1, WP_001292402.1, WP_000132305.1, AX02_RS20105, AX02_RS16585, WP_000056576.1, AX02_RS04645